Phospholipid Biosynthesis in Yarrowia lipolytica CLIB122
Subsystem of 12918_2018_542_MOESM2_ESM (PNNL-CompBio/Yarrowia-Modeling), a genome-scale metabolic model of Yarrowia lipolytica CLIB122. It holds 35 reactions and 25 genes.

reaction | equation | compartment | EC | gene rule | PMID
CHOLK: Choline kinase | ATP + Choline -> H + ADP + Choline_phosphate | cytoplasm | 2.7.1.32 | YALI0E16907g | -
CHLPCTD: choline phosphate cytididyltransferase | H + Choline_phosphate + CTP -> Diphosphate + CDPcholine | cytoplasm | 2.7.7.15 | YALI0D18271g | -
DAGCPT_SC: diacylglycerol cholinephosphotransferase yeast specific | CDPcholine + 0.01 1 2 Diacylglycerol yeast specific -> H + CMP + 0.01 Phosphatidylcholine yeast specific | cytoplasm | - | YALI0C10989g | -
DASYNm_SC: CDP Diacylglycerol synthetase yeast specific mitochondrial | H + CTP + 0.01 Phosphatidate yeast specific <-> Diphosphate + 0.01 CDPdiacylglycerol yeast specific | mitochondrion | - | YALI0E14443g | -
CDPDGPm_SC: CDP diacylglycerol serine O phosphatidyltransferae yeast specific mitochondrial | 0.01 CDPdiacylglycerol yeast specific + Glycerol 3 phosphate <-> H + CMP + 0.01 Phosphatidylglycerophosphate yeast specific | mitochondrion | - | YALI0E14102g | -
PGPPAm_SC: phosphatidylglycerol phosphate phosphatase A yeast specific mitochondrial | H2O + 0.01 Phosphatidylglycerophosphate yeast specific -> Phosphate + 0.01 Phosphatidylglycerol yeast specific | mitochondrion | - | - | -
CLPNSm_SC: cardiolipin synthase yeast specific mitochondrial | 0.01 CDPdiacylglycerol yeast specific + 0.01 Phosphatidylglycerol yeast specific -> H + CMP + 0.01 Cardiolipin yeast specific | mitochondrion | - | YALI0F23837g | -
PSERSm_SC: phosphatidylserine synthase yeast specific mitochondrial | 0.01 CDPdiacylglycerol yeast specific + L_Serine <-> H + CMP + 0.01 phosphatidylserine yeast specific | mitochondrion | - | YALI0D08514g | -
PSERDm_SC: phosphatidylserine decarboxylase yeast specific mitochondrial | H + 0.01 phosphatidylserine yeast specific -> CO2 + 0.01 phosphatidylethanolamine yeast specific | mitochondrion | - | (YALI0D03480g) or (YALI0D21604g) | -
ETHAK: Ethanolamine kinase | ATP + Ethanolamine -> H + ADP + Ethanolamine_phosphate | cytoplasm | 2.7.1.82 | YALI0B09515g | -
PETHCT: phosphoethanolamine cytidyltransferase | H + CTP + Ethanolamine_phosphate -> Diphosphate + CDPethanolamine | cytoplasm | 2.7.7.14 | YALI0C06303g | -
ETHAPT_SC: Ethanolaminephosphotransferase yeast specific | 0.01 1 2 Diacylglycerol yeast specific + CDPethanolamine <-> H + CMP + 0.01 phosphatidylethanolamine yeast specific | cytoplasm | - | - | -
PETOHM_SC: phosphatidylethanolamine N methyltransferase yeast specific | S Adenosyl L methionine + 0.01 phosphatidylethanolamine yeast specific -> H + S Adenosyl L homocysteine + 0.01 Phosphatidyl N methylethanolamine yeast specific | cytoplasm | - | YALI0E06061g | -
MFAPS_SC: methylene fatty acyl phospholipid synthase yeast specific | S Adenosyl L methionine + 0.01 Phosphatidyl N methylethanolamine yeast specific -> H + S Adenosyl L homocysteine + 0.01 Phosphatidyl N dimethylethanolamine | cytoplasm | - | YALI0E12441g | -
PMETM_SC: Phosphatidyl N methylethanolamine N methyltransferase yeast specific | S Adenosyl L methionine + 0.01 Phosphatidyl N dimethylethanolamine -> H + S Adenosyl L homocysteine + 0.01 Phosphatidylcholine yeast specific | cytoplasm | - | YALI0E12441g | -
GAT2_SC: glycerol 3 phosphate acyltransferase glycerone phosphate yeast specific | 0.27 Palmitoyl CoA n C160CoA + 0.17 Hexadecenoyl CoA n C161CoA + 0.05 Stearoyl CoA n C180CoA + 0.24 Octadecenoyl CoA n C181CoA + 0.09 Octadecynoyl CoA n C182CoA + 0.02 Decanoyl CoA n C100CoA + 0.06 Dodecanoyl CoA n C120CoA + 0.1 Tetradecanoyl CoA n C140CoA + Dihydroxyacetone_phosphate -> Coenzyme_A + 0.01 1 Acyl glycerone 3 phosphate yeast specific | cytoplasm | - | - | -
ADHAPR_SC: acyldihydroxyacetonephosphate reductase yeast specific | H + Nicotinamide adenine dinucleotide phosphate reduced + 0.01 1 Acyl glycerone 3 phosphate yeast specific -> NADP+ + 0.01 1 Acyl sn glycerol 3 phosphate | cytoplasm | - | YALI0C00209g | -
AGAT_SC: 1 Acyl glycerol 3 phosphate acyltransferase yeast specific | 0.01 1 Acyl sn glycerol 3 phosphate + 0.27 Palmitoyl CoA n C160CoA + 0.17 Hexadecenoyl CoA n C161CoA + 0.05 Stearoyl CoA n C180CoA + 0.24 Octadecenoyl CoA n C181CoA + 0.09 Octadecynoyl CoA n C182CoA + 0.02 Decanoyl CoA n C100CoA + 0.06 Dodecanoyl CoA n C120CoA + 0.1 Tetradecanoyl CoA n C140CoA -> Coenzyme_A + 0.01 Phosphatidate yeast specific | cytoplasm | - | YALI0E18964g | -
DAGPYP_SC: diacylglycerol pyrophosphate phosphatase yeast specific | H2O + 0.01 Phosphatidate yeast specific -> Phosphate + 0.01 1 2 Diacylglycerol yeast specific | cytoplasm | - | (YALI0B14531g) or (YALI0D27016g) | -
DASYN_SC: CDP Diacylglycerol synthetase yeast specific | H + 0.01 Phosphatidate yeast specific + CTP <-> Diphosphate + 0.01 CDPdiacylglycerol yeast specific | cytoplasm | - | YALI0E14443g | -
PINOS_SC: phosphatidylinositol synthase yeast specific | myo + 0.01 CDPdiacylglycerol yeast specific -> H + CMP + 0.01 phosphatidyl 1D myo inositol yeast specific | cytoplasm | - | YALI0F20328g | -
PIN3K_SC: 1 phosphatidylinositol 3 kinase yeast specific | ATP + 0.01 phosphatidyl 1D myo inositol yeast specific -> H + ADP + 0.01 phosphatidyl 1D myo 3 inositol yeast specific | cytoplasm | - | YALI0F09559g | -
PI3P4K_SC: phosphatidylinositol 3 phosphate 4 kinase yeast specific | ATP + 0.01 phosphatidyl 1D myo 3 inositol yeast specific -> H + ADP + 0.01 phosphatidyl 1D myo inositol 3 4 bisphosphate yeast specific | cytoplasm | - | - | -
PIN4K_SC: phosphatidylinositol 4 kinase yeast specific | ATP + 0.01 phosphatidyl 1D myo inositol yeast specific -> H + ADP + 0.01 phosphatidyl 1D myo 4 inositol yeast specific | cytoplasm | - | (YALI0B02376g) or (YALI0E28153g) | -
PI4P5K_SC: phosphatidylinositol 4 phosphate 5 kinase yeast specfic | ATP + 0.01 phosphatidyl 1D myo 4 inositol yeast specific -> H + ADP + 0.01 1 Phosphatidyl D myo inositol 4 5 bisphosphate yeast specific | cytoplasm | - | YALI0F23573g | -
PI45BPP_SC: 1 phosphatidylinositol 4 5 bisphosphate phosphodiesterase yeast specific | H2O + 0.01 1 Phosphatidyl D myo inositol 4 5 bisphosphate yeast specific -> H + 0.01 1 2 Diacylglycerol yeast specific + 1D myo Inositol 1 4 5 trisphosphate | cytoplasm | - | YALI0C04180g | -
PSERS_SC: phosphatidylserine synthase yeast specific | L_Serine + 0.01 CDPdiacylglycerol yeast specific <-> H + CMP + 0.01 phosphatidylserine yeast specific | cytoplasm | - | YALI0D08514g | -
PAK_SC: phosphatidate kinase yeast specific | ATP + 0.01 Phosphatidate yeast specific -> ADP + 0.01 diacylglycerol pyrophosphate yeast specific | cytoplasm | - | - | -
LPP_SC: lipid phosphate phosphatase yeast specific | H2O + 0.01 diacylglycerol pyrophosphate yeast specific -> H + Phosphate + 0.01 Phosphatidate yeast specific | cytoplasm | - | YALI0B14531g | -
GAT1_SC: glycerol 3 phosphate acyltransferase glycerol 3 phosphate yeast specific | 0.27 Palmitoyl CoA n C160CoA + 0.17 Hexadecenoyl CoA n C161CoA + 0.05 Stearoyl CoA n C180CoA + 0.24 Octadecenoyl CoA n C181CoA + 0.09 Octadecynoyl CoA n C182CoA + 0.02 Decanoyl CoA n C100CoA + 0.06 Dodecanoyl CoA n C120CoA + 0.1 Tetradecanoyl CoA n C140CoA + Glycerol 3 phosphate -> Coenzyme_A + 0.01 1 Acyl sn glycerol 3 phosphate | cytoplasm | - | - | -
MI1PS: myo Inositol 1 phosphate synthase | D Glucose 6 phosphate -> 1D myo Inositol 1 phosphate | cytoplasm | 5.5.1.4 | YALI0B04312g | -
MI1PP: myo inositol 1 phosphatase | H2O + 1D myo Inositol 1 phosphate -> Phosphate + myo | cytoplasm | 3.1.3.25 | YALI0D04378g | -
PIN4Kn_SC: phosphatidylinositol 4 kinase nuclear yeast specifc | ATP + 0.01 phosphatidyl 1D myo inositol yeast specific -> H + ADP + 0.01 phosphatidyl 1D myo 4 inositol yeast specific | nucleus | - | (YALI0B02376g) or (YALI0E28153g) | -
PSERDg_SC: phosphatidylserine decarboxylase yeast specific Golgi | H + 0.01 phosphatidylserine yeast specific -> CO2 + 0.01 phosphatidylethanolamine yeast specific | Golgi | - | (YALI0D03480g) or (YALI0D21604g) | -
PSERDv_SC: phosphatidylserine decarboxylase yeast specific vacuolar | H + 0.01 phosphatidylserine yeast specific -> CO2 + 0.01 phosphatidylethanolamine yeast specific | vacuole | - | (YALI0D03480g) or (YALI0D21604g) | -